Escherichia coli K12 SEED model (ModelSEED/ProjectNotebooks): Acetyl-CoA fermentation to Butyrate
Organism: Escherichia coli K-12
3 reactions and 5 genes.

- NAD + (S)-3-Hydroxybutyryl-CoA ⇌ NADH + H+ + Acetoacetyl-CoA in the cytosol. (S)-3-Hydroxybutanoyl-CoA:NAD+ oxidoreductase (EC 1.1.1.35), encoded by (peg.2314) or (peg.3772).
- (S)-3-Hydroxybutyryl-CoA ⇌ (R)-3-Hydroxybutanoyl-CoA in the cytosol. (S)-3-Hydroxybutanoyl-CoA 3-epimerase (EC 5.1.2.3), encoded by (peg.2314) or (peg.3772).
- Acetate + Butyryl-CoA ⇌ Acetyl-CoA + Butyrate in the cytosol. Butanoyl-CoA:acetate CoA-transferase (EC 2.8.3.8), encoded by (peg.1678) or (peg.2196 and peg.2197).